One subsystem of KBase model GCF_000023245.1, a genome-scale metabolic model of Actinosynnema mirum DSM 43827: 3 reactions and 1 gene.
The model file names no subsystems; reactions are grouped by the subsystem or pathway that their identifiers have in BiGG, VMH, KEGG or MetaCyc, so a group may be only a fragment of its pathway.

- 2 Geranylgeranyl diphosphate → PPi + H+ + Prephytoene diphosphate in the cytosol. Geranylgeranyl-diphosphate:geranylgeranyl-diphosphate geranylgeranyltransferase (EC 2.5.1.32, 2.5.1.99), encoded by AMIR_RS19000.
- Prephytoene diphosphate → PPi + H+ + 15-cis-Phytoene in the cytosol. prephytoene diphosphate:geranylgeranyl-diphosphate geranylgeranyltransferase (EC 2.5.1.32), encoded by AMIR_RS19000.
- Prephytoene diphosphate → PPi + H+ + Phytoene in the cytosol. prephytoene diphosphate:geranylgeranyl-diphosphate geranylgeranyltransferase (EC 2.5.1.32), encoded by AMIR_RS19000.

Subsystem: Carotenoid biosynthesis